Starch and sucrose metabolism in Desulfovibrio fairfieldensis
Subsystem of 44742.0 (lanl/friendlyNets), a genome-scale metabolic model of Desulfovibrio fairfieldensis. It holds 3 reactions and 3 genes.
The model file names no subsystems; reactions are grouped by the subsystem or pathway that their identifiers have in BiGG, VMH, KEGG or MetaCyc, so a group may be only a fragment of its pathway.

- Maltose <=> TRHL in the cytosol. Maltose alpha-D-glucosylmutase (EC 5.4.99.16), encoded by WP_062251428.1.
- Phosphate + Maltose <=> D-Glucose + beta-D-Glucose 1-phosphate in the cytosol. Maltose:phosphate 1-beta-D-glucosyltransferase (EC 2.4.1.8), encoded by WP_062251349.1.
- CTP + Glucose-1-phosphate => PPi + CDP-glucose in the cytosol. CTP:alpha-D-glucose-1-phosphate cytidylyltransferase (EC 2.7.7.33), encoded by WP_008686113.1.